# Biosynthesis of nucleotide sugars - Haemophilus parahaemolyticus
KEGG pathway hpaa01250
Organism: Haemophilus parahaemolyticus (Prokaryotes > Bacteria > other Gammaproteobacteria > Haemophilus)
Derived from the reference map by orthology, which does not show that the pathway is active here.
Class: Pathway map

UDP-MurNAc biosynthesis, Fru-6P => UDP-MurNAc (module M00995, complete in this genome)
Step 1: D-Fructose 6-phosphate => D-Glucosamine 6-phosphate. L-Glutamine + D-Fructose 6-phosphate <=> L-Glutamate + D-Glucosamine 6-phosphate (R00768, EC 2.6.1.16). Catalysed by glutamine---fructose-6-phosphate transaminase (isomerizing): glmS (E5Q53_05940).
Step 2: D-Glucosamine 6-phosphate => alpha-D-Glucosamine 1-phosphate. alpha-D-Glucosamine 1-phosphate <=> D-Glucosamine 6-phosphate (R02060, EC 5.4.2.10). Catalysed by phosphoglucosamine mutase: glmM (E5Q53_04370).
Step 3: alpha-D-Glucosamine 1-phosphate => N-Acetyl-alpha-D-glucosamine 1-phosphate. Acetyl-CoA + alpha-D-Glucosamine 1-phosphate <=> CoA + N-Acetyl-alpha-D-glucosamine 1-phosphate (R05332, EC 2.3.1.157). Catalysed by bifunctional UDP-N-acetylglucosamine pyrophosphorylase / glucosamine-1-phosphate N-acetyltransferase: glmU (E5Q53_00020).
Step 4: N-Acetyl-alpha-D-glucosamine 1-phosphate => UDP-N-acetyl-alpha-D-glucosamine. UTP + N-Acetyl-alpha-D-glucosamine 1-phosphate <=> Diphosphate + UDP-N-acetyl-alpha-D-glucosamine (R00416, EC 2.7.7.23). Catalysed by bifunctional UDP-N-acetylglucosamine pyrophosphorylase / glucosamine-1-phosphate N-acetyltransferase: glmU.
Step 5: UDP-N-acetyl-alpha-D-glucosamine => UDP-N-acetyl-3-(1-carboxyvinyl)-D-glucosamine. Phosphoenolpyruvate + UDP-N-acetyl-alpha-D-glucosamine <=> UDP-N-acetyl-3-(1-carboxyvinyl)-D-glucosamine + Orthophosphate (R00660, EC 2.5.1.7). Catalysed by UDP-N-acetylglucosamine 1-carboxyvinyltransferase: murA (E5Q53_07650).
Step 6: UDP-N-acetyl-3-(1-carboxyvinyl)-D-glucosamine => UDP-N-acetylmuramate. UDP-N-acetylmuramate + NAD+ <=> UDP-N-acetyl-3-(1-carboxyvinyl)-D-glucosamine + NADH + H+ (R03191, EC 1.3.1.98). Catalysed by UDP-N-acetylmuramate dehydrogenase: murB (E5Q53_06885). Alternatively: UDP-N-acetylmuramate + NADP+ <=> UDP-N-acetyl-3-(1-carboxyvinyl)-D-glucosamine + NADPH + H+ (R03192, EC 1.3.1.98). Catalysed by UDP-N-acetylmuramate dehydrogenase: murB.

ADP-LDmanHep biosynthesis, sedoheptulose-7P => ADP-LDmanHep (module M00064, complete in this genome)
Step 1: Sedoheptulose 7-phosphate <=> D-glycero-beta-D-manno-Heptose 7-phosphate (R05645, EC 5.3.1.28). Catalysed by D-sedoheptulose 7-phosphate isomerase: lpcA (E5Q53_08545).
Step 2: D-glycero-beta-D-manno-Heptose 7-phosphate => D-glycero-beta-D-manno-Heptose 1,7-bisphosphate. ATP + D-glycero-beta-D-manno-Heptose 7-phosphate <=> ADP + D-glycero-beta-D-manno-Heptose 1,7-bisphosphate (R05646, EC 2.7.1.167). Catalysed by D-beta-D-heptose 7-phosphate kinase / D-beta-D-heptose 1-phosphate adenosyltransferase: hldE (E5Q53_02920).
Step 3: D-glycero-beta-D-manno-Heptose 1,7-bisphosphate => D-glycero-beta-D-manno-Heptose 1-phosphate. D-glycero-beta-D-manno-Heptose 1,7-bisphosphate + H2O <=> D-glycero-beta-D-manno-Heptose 1-phosphate + Orthophosphate (R05647, EC 3.1.3.82). Catalysed by D-glycero-D-manno-heptose 1,7-bisphosphate phosphatase: gmhB (E5Q53_01855).
Step 4: D-glycero-beta-D-manno-Heptose 1-phosphate => ADP-D-glycero-beta-D-manno-heptose. ATP + D-glycero-beta-D-manno-Heptose 1-phosphate <=> Diphosphate + ADP-D-glycero-beta-D-manno-heptose (R05644, EC 2.7.7.70). Catalysed by D-beta-D-heptose 7-phosphate kinase / D-beta-D-heptose 1-phosphate adenosyltransferase: hldE.
Step 5: ADP-D-glycero-beta-D-manno-heptose <=> ADP-L-glycero-beta-D-manno-heptose (R05176, EC 5.1.3.20). Catalysed by ADP-L-glycero-D-manno-heptose 6-epimerase: rfaD (E5Q53_05205).

CMP-KDO biosynthesis, ribulose-5P => CMP-KDO (module M00063, complete in this genome)
Step 1: D-Ribulose 5-phosphate => D-Arabinose 5-phosphate. D-Arabinose 5-phosphate <=> D-Ribulose 5-phosphate (R01530, EC 5.3.1.13). Catalysed by arabinose-5-phosphate isomerase: E5Q53_07010.
Step 2: D-Arabinose 5-phosphate => 3-Deoxy-D-manno-octulosonate 8-phosphate. 3-Deoxy-D-manno-octulosonate 8-phosphate + Orthophosphate <=> Phosphoenolpyruvate + D-Arabinose 5-phosphate + H2O (R03254, EC 2.5.1.55). Catalysed by 2-dehydro-3-deoxyphosphooctonate aldolase (KDO 8-P synthase): kdsA (E5Q53_02050).
Step 3: 3-Deoxy-D-manno-octulosonate 8-phosphate => 3-Deoxy-D-manno-octulosonate. 3-Deoxy-D-manno-octulosonate 8-phosphate + H2O <=> 3-Deoxy-D-manno-octulosonate + Orthophosphate (R03350, EC 3.1.3.45). Catalysed by 3-deoxy-D-manno-octulosonate 8-phosphate phosphatase (KDO 8-P phosphatase): E5Q53_07545.
Step 4: 3-Deoxy-D-manno-octulosonate => CMP-3-deoxy-D-manno-octulosonate. CTP + 3-Deoxy-D-manno-octulosonate <=> Diphosphate + CMP-3-deoxy-D-manno-octulosonate (R03351, EC 2.7.7.38). Catalysed by 3-deoxy-manno-octulosonate cytidylyltransferase (CMP-KDO synthetase): kdsB (E5Q53_09355).

UDP-Gal biosynthesis, Gal => UDP-Gal (module M00554, complete in this genome)
Step 1: alpha-D-Galactose => alpha-D-Galactose 1-phosphate. ATP + alpha-D-Galactose <=> ADP + alpha-D-Galactose 1-phosphate (R01092, EC 2.7.1.6). Catalysed by galactokinase: galK (E5Q53_08945).
Step 2: alpha-D-Galactose 1-phosphate => UDP-alpha-D-galactose. UDP-glucose + alpha-D-Galactose 1-phosphate <=> D-Glucose 1-phosphate + UDP-alpha-D-galactose (R00955, EC 2.7.7.12). Catalysed by UDPglucose--hexose-1-phosphate uridylyltransferase: galT (E5Q53_08950).

GDP-DDmanHep biosynthesis, sedoheptulose-7P => GDP-DDmanHep (module M01028, partly present)
Step 1: Sedoheptulose 7-phosphate <=> D-glycero-alpha-D-manno-Heptose 7-phosphate (R09769, EC 5.3.1.28). Catalysed by D-sedoheptulose 7-phosphate isomerase: lpcA.
Step 2: D-glycero-alpha-D-manno-Heptose 7-phosphate => D-glycero-alpha-D-manno-Heptose 1,7-bisphosphate. Reaction R09770. No gene is listed for this step.
Step 3: D-glycero-alpha-D-manno-Heptose 1,7-bisphosphate => D-glycero-alpha-D-manno-Heptose 1-phosphate. D-glycero-alpha-D-manno-Heptose 1,7-bisphosphate + H2O <=> D-glycero-alpha-D-manno-Heptose 1-phosphate + Orthophosphate (R09771, EC 3.1.3.83). Catalysed by D-glycero-D-manno-heptose 1,7-bisphosphate phosphatase: gmhB.
Step 4: D-glycero-alpha-D-manno-Heptose 1-phosphate => GDP-D-glycero-alpha-D-manno-heptose. Reaction R09772. No gene is listed for this step.

Further reactions
* UDP-N-acetyl-alpha-D-glucosamine => UDP-2-acetamido-4-dehydro-2,6-dideoxyglucose. UDP-N-acetyl-alpha-D-glucosamine <=> UDP-2-acetamido-4-dehydro-2,6-dideoxyglucose + H2O (R10266, EC 4.2.1.135). Catalysed by UDP-N-acetylglucosamine 4,6-dehydratase: E5Q53_04945.
* N-Acetylneuraminate <=> CMP-N-acetylneuraminate. CTP + N-Acetylneuraminate <=> Diphosphate + CMP-N-acetylneuraminate (R01117, EC 2.7.7.43). Catalysed by N-acylneuraminate cytidylyltransferase: E5Q53_08230.
* D-Mannose 6-phosphate <=> D-Mannose 1-phosphate (R01818, EC 5.4.2.8). Catalysed by phosphomannomutase: E5Q53_06030.
* 1,6-Anhydro-N-acetyl-beta-muramate => N-Acetylmuramic acid 6-phosphate. ATP + 1,6-Anhydro-N-acetyl-beta-muramate + H2O <=> ADP + N-Acetylmuramic acid 6-phosphate (R12755, EC 2.7.1.170). Catalysed by anhydro-N-acetylmuramic acid kinase: E5Q53_04230.
* D-Glucose 1-phosphate => UDP-glucose. UTP + D-Glucose 1-phosphate <=> Diphosphate + UDP-glucose (R00289, EC 2.7.7.9). Catalysed by UTP--glucose-1-phosphate uridylyltransferase: galU (E5Q53_01680).
* N-Acetyl-D-glucosamine => N-Acetyl-D-glucosamine 6-phosphate. ATP + N-Acetyl-D-glucosamine <=> ADP + N-Acetyl-D-glucosamine 6-phosphate (R01201, EC 2.7.1.59). Catalysed by N-acetylglucosamine kinase: nagK (E5Q53_08030).
* UDP-glucose <=> UDP-alpha-D-galactose (R00291, EC 5.1.3.2). Catalysed by UDP-glucose 4-epimerase: galE (E5Q53_08455).
* D-Glucose 1-phosphate => ADP-glucose. ATP + D-Glucose 1-phosphate <=> Diphosphate + ADP-glucose (R00948, EC 2.7.7.27). Catalysed by glucose-1-phosphate adenylyltransferase: glgC (E5Q53_02825).
* alpha-D-Glucose 6-phosphate <=> D-Fructose 6-phosphate (R13199, EC 5.3.1.9). Catalysed by glucose-6-phosphate isomerase: E5Q53_03445.
* D-Fructose => D-Fructose 6-phosphate. ATP + D-Fructose <=> ADP + D-Fructose 6-phosphate (R00760, EC 2.7.1.4). Catalysed by fructokinase: E5Q53_04635.

Modules complete in this genome
* CMP-KDO biosynthesis, ribulose-5P => CMP-KDO (M00063)
* ADP-LDmanHep biosynthesis, sedoheptulose-7P => ADP-LDmanHep (M00064)
* UDP-Gal biosynthesis, Gal => UDP-Gal (M00554)
* UDP-GlcNAc biosynthesis, prokaryotes, Fru-6P => UDP-GlcNAc (M00909)
* UDP-MurNAc biosynthesis, Fru-6P => UDP-MurNAc (M00995)
